Glutamate metabolism in Homo sapiens
Subsystem of modelDecompSCT_new2 (opencobra/COBRA.papers), a genome-scale metabolic model of Homo sapiens. It holds 11 reactions and 14 genes.

reaction | equation | compartment | EC | gene rule | PMID
ALATA_L: L-Alanine Transaminase | 2-Oxoglutarate + L-Alanine <=> Pyruvate + L-Glutamate | several | 2.6.1.2 | GPT or GPT2 | -
ABTArm: 4-Aminobutyrate Transaminase, Reversible, Mitochondrial | 2-Oxoglutarate + 4-Aminobutanoate <=> L-Glutamate + Succinic Semialdehyde | several | 2.6.1.19 | ABAT or ABAT | -
GLUDC: Glutamate Decarboxylase | H+ + L-Glutamate => CO2 + 4-Aminobutanoate | several | 4.1.1.15 | GAD1 or GAD2 or GAD1 | -
r0464: 4-Aminobutyraldehyde:NAD+ Oxidoreductase | H2O + NADP+ + 4-Aminobutanal <=> 2 H+ + NADPH + 4-Aminobutanoate | several | - | ALDH3A2 or ALDH2 or ALDH1B1 or ALDH9A1 or ALDH7A1 | -
r0549: 4-Aminobutanal:NAD+ 1-Oxidoreductase | H2O + NAD+ + 4-Aminobutanal <=> 2 H+ + NADH + 4-Aminobutanoate | several | - | ALDH3A2 or ALDH2 or ALDH1B1 or ALDH9A1 or ALDH7A1 | -
r0178: Succinate-Semialdehyde:NAD+ Oxidoreductase | H2O + NAD+ + Succinic Semialdehyde <=> 2 H+ + NADH + Succinate | several | - | ALDH5A1 | -
r0179: Succinate-Semialdehyde:NADP+ Oxidoreductase | H2O + NADP+ + Succinic Semialdehyde => 2 H+ + NADPH + Succinate | several | 1.2.1.16, 1.2.1.79 | - | -
4OHBUTm: Formation of 4-Hydroxy-Butyrate | H+ + NADH + Succinic Semialdehyde => NAD+ + 4-Hydroxy-Butyrate | several | - | - | -
GTHO: Glutathione Oxidoreductase | H+ + NADPH + Glutathione Disulfide (Oxidized Glutathione) => NADP+ + 2 Reduced Glutathione | several | - | GSR | -
HMR_3831: Aspartate Ammonia-Lyase | L-Aspartate => Ammonium + Fumarate | several | - | FH | -
acglua | H2O + N-Acetyl-L-Glutamate => L-Glutamate + Acetate | several | - | ACY1 | -